One subsystem of Path2Models BMID000000140395, a genome-scale metabolic model of Xylanimonas cellulosilytica (strain DSM 15894 / CECT 5975 / LMG 20990 / XIL07): 19 reactions and 23 genes.
The model assigns no subsystems; reactions are grouped by the KEGG pathway of their KEGG reaction, so a group may be only a fragment of its pathway. Arrows are two-way because the pipeline did not curate directions.

- CoA + acetoacetyl-CoA(4-) <=> 2 acetyl-CoA(4-) in the intracellular. Acetyl-CoA:acetyl-CoA C-acetyltransferase (EC 2.3.1.16, 2.3.1.9), encoded by Xcel_2107 or Xcel_3073 or Xcel_3113. KEGG R00238.
- H(+) + pyruvate + D-glyceraldehyde 3-phosphate <=> CO(2) + 1-deoxy-D-xylulose 5-phosphate(2-) in the intracellular. 1-Deoxy-D-xylulose-5-phosphate pyruvate-lyase (carboxylating) (EC 2.2.1.7), encoded by Xcel_1898 or MetaCyc_GHA2_1935_MONOMER. KEGG R05636.
- H(+) + NADPH + 1-deoxy-D-xylulose 5-phosphate(2-) <=> 2-C-methyl-D-erythritol 4-phosphate(2-) + NADP(+) in the intracellular. 1-Deoxy-D-xylulose-5-phosphate isomeroreductase (EC 1.1.1.267), encoded by Xcel_1200 or MetaCyc_GHA2_1226_MONOMER. KEGG R05688.
- H(+) + diphosphate(3-) + 4-CDP-2-C-methyl-D-erythritol(2-) <=> H(+) + 2-C-methyl-D-erythritol 4-phosphate(2-) + CTP(3-) in the intracellular. CTP: 2-C-Methyl-D-erythritol 4-phosphate cytidylyltransferase (EC 2.7.7.60), encoded by Xcel_2958 or MetaCyc_GHA2_3012_MONOMER. KEGG R05633.
- Dimethylallyl diphosphate + H2O + NADP(+) <=> H(+) + NADPH + 1-hydroxy-2-methyl-2-(E)-butenyl 4-diphosphate in the intracellular. dimethyallyl diphosphate:NADP+ oxidoreductase (EC 1.17.1.2), encoded by Xcel_0941 or MetaCyc_GHA2_959_MONOMER. KEGG R07219.
- H(+) + 2-C-methyl-D-erythritol 2,4-cyclic diphosphate(2-) + 2 reduced ferredoxin <=> 2 oxidized ferredoxin + H2O + 1-hydroxy-2-methyl-2-(E)-butenyl 4-diphosphate in the intracellular. (E)-4-hydroxy-3-methylbut-2-en-1-yl-diphosphate:oxidized ferredoxin oxidoreductase (hydrating) (EC 1.17.7.1), encoded by Xcel_1202 or MetaCyc_GHA2_1228_MONOMER. KEGG R08689.
- Dimethylallyl diphosphate + H2O + NAD(+) <=> H(+) + NADH(2-) + 1-hydroxy-2-methyl-2-(E)-butenyl 4-diphosphate in the intracellular. R08210 (EC 1.17.1.2), encoded by Xcel_0941. KEGG R08210.
- H2O + NADP(+) + Isopentenyl diphosphate <=> H(+) + NADPH + 1-hydroxy-2-methyl-2-(E)-butenyl 4-diphosphate in the intracellular. isopentenyl-diphosphate:NAD(P)+ oxidoreductase (EC 1.17.1.2), encoded by Xcel_0941 or MetaCyc_GHA2_959_MONOMER. KEGG R05884.
- H2O + NAD(+) + Isopentenyl diphosphate <=> H(+) + NADH(2-) + 1-hydroxy-2-methyl-2-(E)-butenyl 4-diphosphate in the intracellular. isopentenyl-diphosphate:NAD+ oxidoreductase (EC 1.17.1.2), encoded by Xcel_0941. KEGG R08209.
- H(+) + Geranylgeranyl diphosphate + 3 NADPH <=> 3 NADP(+) + Phytyl diphosphate in the intracellular. geranylgeranyl reductase (EC 1.3.1.83), encoded by MetaCyc_GHA2_479_MONOMER. KEGG R02063.
- H(+) + 4-CDP-2-C-methyl-D-erythritol 2-phosphate + ADP <=> 4-CDP-2-C-methyl-D-erythritol(2-) + ATP in the intracellular. ATP:4-(Cytidine 5'-diphospho)-2-C-methyl-D-erythritol 2-phosphotransferase (EC 2.7.1.148), encoded by Xcel_2724 or MetaCyc_GHA2_2775_MONOMER. KEGG R05634.
- 4-CDP-2-C-methyl-D-erythritol 2-phosphate <=> 2-C-methyl-D-erythritol 2,4-cyclic diphosphate(2-) + CMP in the intracellular. 2-Phospho-4-(cytidine 5'-diphospho)-2-C-methyl-D-erythritol CMP-lyase (cyclizing) (EC 4.6.1.12), encoded by Xcel_2957 or MetaCyc_GHA2_3011_MONOMER. KEGG R05637.
- Dimethylallyl diphosphate <=> Isopentenyl diphosphate in the intracellular. Isopentenyl-diphosphate delta3-delta2-isomerase (EC 5.3.3.2), no gene assigned. KEGG R01123.
- Dimethylallyl diphosphate + Isopentenyl diphosphate <=> Geranyl diphosphate + diphosphate(3-) in the intracellular. GPPSYN-RXN (EC 2.5.1.1, 2.5.1.10, 2.5.1.29), encoded by Xcel_1995. KEGG R01658.
- 3 H(+) + Geranyl diphosphate + Isopentenyl diphosphate <=> diphosphate(3-) + (2Z,6E)-Farnesyl diphosphate in the intracellular. Z-farnesyl diphosphate synthase (EC 2.5.1.68), encoded by Xcel_2629. KEGG R08528.
- Geranyl diphosphate + Isopentenyl diphosphate <=> diphosphate(3-) + Farnesyl diphosphate in the intracellular. Geranyl-diphosphate:isopentenyl-diphosphate geranyltrans-transferase (EC 2.5.1.1, 2.5.1.10, 2.5.1.29), encoded by Xcel_1995. KEGG R02003.
- Farnesyl diphosphate + 8 Isopentenyl diphosphate <=> 8 diphosphate(3-) + Undecaprenyl diphosphate in the intracellular. (2E,6E)-farnesyl-diphosphate:isopentenyl-diphosphate cistransferase (adding 8 isopentenyl units) (EC 2.5.1.31), encoded by Xcel_2176 or MetaCyc_GHA2_2217_MONOMER. KEGG R06447.
- Farnesyl diphosphate + Isopentenyl diphosphate <=> diphosphate(3-) + Geranylgeranyl diphosphate in the intracellular. trans,trans-Farnesyl-diphosphate:isopentenyl-diphosphate farnesyltranstransferase (EC 2.5.1.29), encoded by Xcel_1995. KEGG R02061.
- Farnesyl diphosphate + 4 Isopentenyl diphosphate <=> 4 diphosphate(3-) + all-trans-Heptaprenyl diphosphate in the intracellular. (2E,6E)-farnesyl-diphosphate:isopentenyl-diphosphate farnesyltranstransferase (adding 4 isopentenyl units) (EC 2.5.1.30), encoded by Xcel_0483. KEGG R09247.

Genes: Xcel_2107, Xcel_3073, Xcel_3113, Xcel_1898, MetaCyc_GHA2_1935_MONOMER, Xcel_1200, MetaCyc_GHA2_1226_MONOMER, Xcel_2958, MetaCyc_GHA2_3012_MONOMER, Xcel_2724, MetaCyc_GHA2_2775_MONOMER, Xcel_2957, MetaCyc_GHA2_3011_MONOMER, Xcel_1202, MetaCyc_GHA2_1228_MONOMER, Xcel_0941, MetaCyc_GHA2_959_MONOMER, Xcel_1995, Xcel_2629, Xcel_2176, MetaCyc_GHA2_2217_MONOMER, Xcel_0483, MetaCyc_GHA2_479_MONOMER

Subsystem: Terpenoid backbone biosynthesis